1262944.0 (lanl/friendlyNets): Arginine and proline metabolism
Organism: Roseburia sp. CAG:303
19 reactions and 19 genes.
The model file names no subsystems; reactions are grouped by the subsystem or pathway that their identifiers have in BiGG, VMH, KEGG or MetaCyc, so a group may be only a fragment of its pathway.

1. Creatinine iminohydrolase, EC 3.5.4.1, 3.5.4.21
   Creatinine + H2O + H+ <-> N-Methylhydantoin + NH3  (cytosol)
   Genes: CDE56293.1

2. N2-Acetyl-L-ornithine:2-oxoglutarate aminotransferase, EC 2.6.1.11
   2-Oxoglutarate + N-Acetylornithine <-> 2-Acetamido-5-oxopentanoate + L-Glutamate  (cytosol)
   Genes: CDE55300.1

3. ATP:L-glutamate 5-phosphotransferase, EC 2.7.2.11
   L-Glutamate + ATP -> L-Glutamyl 5-phosphate + ADP  (cytosol)
   Genes: CDE52894.1

4. L-glutamate-5-semialdehyde:NADP+ 5-oxidoreductase (phosphorylating), EC 1.2.1.41
   NADPH + H+ + L-Glutamyl 5-phosphate -> L-Glutamate5-semialdehyde + NADP + Phosphate  (cytosol)
   Genes: CDE52608.1

5. L-glutamate 5-semialdehyde dehydratase (spontaneous)
   L-Glutamate5-semialdehyde -> H2O + H+ + 1-Pyrroline-5-carboxylate  (cytosol)

6. L-Proline:NADP+ 5-oxidoreductase, EC 1.5.1.2
   NADP + L-Proline <-> 1-Pyrroline-5-carboxylate + NADPH + 2 H+  (cytosol)
   Genes: CDE54915.1

7. L-Proline:NAD+ 5-oxidoreductase, EC 1.5.1.2
   NAD + L-Proline <-> NADH + 2 H+ + 1-Pyrroline-5-carboxylate  (cytosol)
   Genes: CDE54915.1

8. Acetyl-CoA:L-glutamate N-acetyltransferase, EC 2.3.1.1
   Acetyl-CoA + L-Glutamate -> N-Acetyl-L-glutamate + CoA + H+  (cytosol)
   Genes: CDE55316.1 or CDE53511.1 or CDE55180.1

9. N2-Acetyl-L-ornithine:L-glutamate N-acetyltransferase, EC 2.3.1.35
   N-Acetylornithine + L-Glutamate <-> Ornithine + N-Acetyl-L-glutamate  (cytosol)
   Genes: CDE55316.1

10. L-ornithine ammonia-lyase (cyclizing; L-proline-forming), EC 4.3.1.12
   Ornithine -> NH3 + L-Proline  (cytosol)
   Genes: CDE52667.1

11. Carbamoyl-phosphate:L-ornithine carbamoyltransferase, EC 2.1.3.3
   Ornithine + Carbamoylphosphate -> Phosphate + H+ + Citrulline  (cytosol)
   Genes: CDE52971.1

12. ATP:N-acetyl-L-glutamate 5-phosphotransferase, EC 2.7.2.8
   ATP + N-Acetyl-L-glutamate <-> n-acetylglutamyl-phosphate + ADP  (cytosol)
   Genes: CDE55302.1

13. N-acetyl-L-glutamate-5-semialdehyde:NADP+ 5-oxidoreductase (phosphrylating), EC 1.2.1.38
   NADPH + H+ + n-acetylglutamyl-phosphate -> NADP + Phosphate + 2-Acetamido-5-oxopentanoate  (cytosol)
   Genes: CDE55318.1

14. 4-Guanidinobutanamide amidohydrolase, EC 3.5.1.4
   4-Guanidinobutanamide + H2O -> 4-Guanidinobutanoate + NH3  (cytosol)
   Genes: CDE53507.1

15. L-arginine carboxy-lyase (agmatine-forming), EC 4.1.1.19
   L-Arginine + H+ -> Agmatine + CO2  (cytosol)
   Genes: CDE53131.1 or CDE53483.1

16. Agmatine iminohydrolase, EC 3.5.3.12
   H2O + Agmatine -> NH3 + N-Carbamoylputrescine  (cytosol)
   Genes: CDE53127.1

17. N-Carbamoylputrescine amidohydrolase, EC 3.5.1.53
   N-Carbamoylputrescine + H2O + 2 H+ -> CO2 + NH3 + Putrescine  (cytosol)
   Genes: CDE53126.1

18. carboxyspermidine:NADP+ oxidoreductase, EC 1.5.1.-, 1.5.1.43
   NADPH + H+ + Putrescine + L-Aspartate4-semialdehyde <-> H2O + NADP + (2S)-2-amino-5-[(3-aminopropyl)amino]pentanoate  (cytosol)
   Genes: CDE53129.1

19. carboxyspermidine carboxy-lyase (spermidine-forming), EC 4.1.1.-, 4.1.1.96
   (2S)-2-amino-5-[(3-aminopropyl)amino]pentanoate + H+ -> CO2 + Spermidine  (cytosol)
   Genes: CDE53128.1